1403335.5 (emmamglass/Bacterial_Pathogens_GENRE_Database): Lipopolysaccharide biosynthesis
Organism: Porphyromonas gingivalis 381
14 reactions and 16 genes.
The model file names no subsystems; reactions are grouped by the subsystem or pathway that their identifiers have in BiGG, VMH, KEGG or MetaCyc, so a group may be only a fragment of its pathway.
The model names genes by KEGG entries, such as pgn:PGN_1718. These are probably homologs, not this organism's own genes.

reaction | equation | compartment | EC | gene rule | PMID
Udp-2,3-Diacylglucosamine Pyrophosphatase | UDP-2,3-bis(3-hydroxytetradecanoyl)glucosamine + H2O -> Lipid X + 2 H+ + UMP | cytosol | 3.6.1.54 | pgn:PGN_1718 | -
Udp-2,3-Bis(3-Hydroxytetradecanoyl)Glucosamine:2,3-Bis-(3-Hydroxytetradecanoyl)-Alpha-D-Glucosaminyl-1-Phosphate 2,3-Bis(3-Hydroxytetradecanoyl)-Glucosaminyltransferase | UDP-2,3-bis(3-hydroxytetradecanoyl)glucosamine + Lipid X <-> Lipid A disaccharide + UDP | cytosol | 2.4.1.182 | pgn:PGN_0206 or bacc:BRDCF_p905 | -
Lipid-A 4'-Kinase | ATP + Lipid A disaccharide <-> Lipid IV(A) + ADP + H+ | cytosol | 2.7.1.130 | pgn:PGN_0679 | -
Cmp-3-Deoxy-D-Manno-Oct-2-Ulosonate:Lipid Iva 3-Deoxy-D-Manno-Oct-2-Ulosonate Transferase | CMP-KDO + Lipid IV(A) <-> KDO-lipid IV(A) + CMP + H+ | cytosol | 2.4.99.12 | pgn:PGN_0544 or hor:Hore_18890 | -
Cmp-3-Deoxy-D-Manno-Oct-2-Ulosonate:(Kdo)-Lipid Iva 3-Deoxy-D-Manno-Oct-2-Ulosonate Transferase | KDO-lipid IV(A) + CMP-KDO <-> kdo2-lipid iva + CMP + H+ | cytosol | 2.4.99.13 | pgn:PGN_0544 or hor:Hore_18890 | -
LAUROYLACYLTRAN-RXN | kdo2-lipid iva + Dodecanoyl-ACP <-> Lauroyl-KDO2-lipid IV(A) + ACP | cytosol | 2.3.1.-, 2.3.1.241 | pgi:PG_2222 | -
Endotoxin Synthesis (myristoyl transferase) | kdo2-lipid a + ACP <-> Lauroyl-KDO2-lipid IV(A) + Myristoyl-ACP | cytosol | 2.3.1.- | btrh:F543_17070 | -
(3R)-3-Hydroxymyristoyl-[Acyl-Carrier Protein]:Udp-3-O-[(3R)-3-Hydroxymyristoyl]-Alpha-D-Glucosamine N-Acetyltransferase | UDP-2,3-bis(3-hydroxytetradecanoyl)glucosamine + ACP <-> UDP-3-O-(beta-hydroxymyristoyl)-D-glucosamine + HMA | cytosol | 2.3.1.191 | pgn:PGN_2020 | -
LpxC deacetylase | UDP-3-O-(beta-hydroxymyristoyl)-N-acetylglucosamine + H2O <-> Acetate + UDP-3-O-(beta-hydroxymyristoyl)-D-glucosamine | cytosol | 3.5.1.108 | pgi:PG_0071 | -
(R)-3-Hydroxytetradecanoly-[Acyl-Carrier-Protein]:Udp-N-Acetyl-Glucosamine 3-O-(3-Hydroxytetradecanoyl)Transferase | UDP-N-acetylglucosamine + H+ + HMA <-> UDP-3-O-(beta-hydroxymyristoyl)-N-acetylglucosamine + ACP | cytosol | 2.3.1.129 | pgi:PG_0070 | -
Atp:(Kdo)-Lipid Iva 3-Deoxy-Alpha-D-Manno-Oct-2-Ulopyranose 4-Phosphotransferase | ATP + KDO-lipid IV(A) <-> 4-O-Phospho-alpha-Kdo-(2->6)-lipid IVA + ADP + H+ | cytosol | 2.7.1.166 | pace:A6070_05095 | -
2-Dehydro-3-deoxy-D-octonate-8-phosphate | H2O + Phosphoenolpyruvate + D-Arabinose5-phosphate -> Phosphate + 3-Deoxy-D-manno-octulosonate8-phosphate | cytosol | 2.5.1.55, 4.1.2.16 | pgn:PGN_0376 | -
3-Deoxy-Manno-Octulosonate-8-Phosphatase | 3-Deoxy-D-manno-octulosonate8-phosphate + H2O -> Phosphate + KDO | cytosol | 3.1.3.45 | pgn:PGN_0696 | -
CTP:3-deoxy-D-manno-octulosonate cytidylyltransferase | KDO + CTP -> CMP-KDO + PPi + H+ | cytosol | 2.7.7.38 | pgn:PGN_1750 or lyj:FKV23_08795 | -